Path2Models BMID000000142814: Nicotinate and nicotinamide metabolism
Organism: Escherichia coli APEC O78
19 reactions and 17 genes.
The model assigns no subsystems; reactions are grouped by the KEGG pathway of their KEGG reaction, so a group may be only a fragment of its pathway. Arrows are two-way because the pipeline did not curate directions.

reaction | equation | compartment | EC | gene rule | PMID
L-aspartate:oxygen oxidoreductase | H(+) + hydrogen peroxide + Iminoaspartate <-> dioxygen + L-aspartate(1-) | intracellular | 1.4.3.16 | APECO78_16610 | -
L-aspartate:NADP+ oxidoreductase (deaminating) | H(+) + H(+) + Iminoaspartate + NADPH <-> L-aspartate(1-) + NADP(+) | intracellular | 1.4.1.21 | APECO78_16610 | -
L-aspartate:NAD+ oxidoreductase (deaminating) | H(+) + H(+) + NADH(2-) + Iminoaspartate <-> L-aspartate(1-) + NAD(+) | intracellular | 1.4.1.21 | APECO78_16610 | -
deamido-NAD+:ammonia ligase (AMP-forming) | H(+) + diphosphate(3-) + AMP + NAD(+) <-> NH4(+) + ATP + deamido-NAD(2-) | intracellular | 6.3.1.5, 6.3.5.1 | APECO78_12530 | -
Deamino-NAD+ nucleotidohydrolase | H2O + deamido-NAD(2-) <-> 2 H(+) + AMP + nicotinate beta-D-ribonucleotide | intracellular | 3.6.1.22, 3.6.1.9 | APECO78_00745 | -
Nicotinate-nucleotide:pyrophosphate phosphoribosyltransferase (carboxylating) | 2 H(+) + 5-phosphoribosyl diphosphate + quinolinate(2-) <-> diphosphate(3-) + CO(2) + nicotinate beta-D-ribonucleotide | intracellular | 2.4.2.19 | APECO78_03985 | -
Nicotinate D-ribonucleotide phosphohydrolase | nicotinate beta-D-ribonucleotide + H2O <-> beta-D-ribosylnicotinate + phosphate | intracellular | 3.1.3.5 | APECO78_03015 or APECO78_05920 or APECO78_15270 or APECO78_17310 | -
Nicotinate D-ribonucleoside:orthophosphate ribosyltransferase | H(+) + nicotinate + alpha-D-ribose 1-phosphate(2-) <-> beta-D-ribosylnicotinate + phosphate | intracellular | 2.4.2.1 | APECO78_03370 | -
ATP:nicotinamide-nucleotide adenylyltransferase | H(+) + nicotinate beta-D-ribonucleotide + ATP <-> diphosphate(3-) + deamido-NAD(2-) | intracellular | 2.7.7.1, 2.7.7.18 | APECO78_06775 | -
Deamido-NAD+:L-glutamine amido-ligase (AMP-forming) | H2O + ATP + deamido-NAD(2-) + L-glutamine zwitterion <-> H(+) + diphosphate(3-) + AMP + NAD(+) + L-glutamate | intracellular | 6.3.1.5, 6.3.5.1 | APECO78_12530 | -
NAD+ phosphohydrolase | H2O + NAD(+) <-> 2 H(+) + AMP + beta-nicotinamide D-ribonucleotide | intracellular | 3.6.1.22, 3.6.1.9, 6.5.1.2 | APECO78_00745 | -
ATP:nicotinamide-nucleotide adenylyltransferase | H(+) + ATP + beta-nicotinamide D-ribonucleotide <-> diphosphate(3-) + NAD(+) | intracellular | 2.7.7.1, 2.7.7.18 | APECO78_06775 | -
ATP:NAD+ 2'-phosphotransferase | H(+) + NADP(+) + ADP <-> ATP + NAD(+) | intracellular | 2.7.1.23 | APECO78_16790 or APECO78_00610 or APECO78_11815 or APECO78_11820 | -
NADPH:NAD+ oxidoreductase | NADPH + NAD(+) <-> NADH(2-) + NADP(+) | intracellular | 1.6.1.1, 1.6.1.2 | APECO78_00610 or APECO78_11815 or APECO78_11820 or APECO78_16790 | -
Nicotinate D-ribonucleotide:diphosphate phosphoribosyltransferase | H(+) + nicotinate + 5-phosphoribosyl diphosphate <-> diphosphate(3-) + nicotinate beta-D-ribonucleotide | intracellular | 2.4.2.11 | APECO78_08645 | -
Nicotinamide ribonucleotide phosphohydrolase | H2O + beta-nicotinamide D-ribonucleotide <-> beta-nicotinamide D-riboside + phosphate | intracellular | 3.1.3.5 | APECO78_03015 or APECO78_05920 or APECO78_15270 or APECO78_17310 | -
N-Ribosylnicotinamide:orthophosphate ribosyltransferase | H(+) + nicotinamide + alpha-D-ribose 1-phosphate(2-) <-> beta-nicotinamide D-riboside + phosphate | intracellular | 2.4.2.1 | APECO78_03370 | -
Nicotinamide amidohydrolase | H2O + nicotinamide <-> NH4(+) + nicotinate | intracellular | 3.5.1.19 | APECO78_12675 | -
glycerone phosphate:iminosuccinate alkyltransferase (cyclizing) | Iminoaspartate + glycerone phosphate <-> 2 H2O + quinolinate(2-) + phosphate | intracellular | 2.5.1.72 | APECO78_07245 | -